One subsystem of C_acetobutylicum (DriesClose/Validation-PaRMMoSaHN), a genome-scale metabolic model of an organism or community that the file does not name: 6 reactions and 8 genes.

reaction | equation | compartment | EC | gene rule | PMID
L-Tryptophan:2-oxoglutarate aminotransferase | 2-Oxoglutarate + L-Tryptophan <-> L-Glutamate + Indolepyruvate | cytosol | 2.6.1.1, 2.6.1.57, 2.6.1.27 | BCPNCO_02110 or BCPNCO_05295 or BCPNCO_08855 or BCPNCO_09390 or BCPNCO_12185 | -
5-Hydroxy-L-tryptophan:2-oxoglutarate aminotransferase | 2-Oxoglutarate + 5-Hydroxy-L-tryptophan <-> L-Glutamate + 5-Hydroxyindolepyruvate | cytosol | 2.6.1.1, 2.6.1.57, 2.6.1.27 | BCPNCO_02110 or BCPNCO_05295 or BCPNCO_08855 or BCPNCO_09390 or BCPNCO_12185 | -
Phenyllactate:NAD+ oxidoreductase | NAD + PLCT <-> H+ + NADH + Phenylpyruvate | cytosol | 1.1.1.110, 1.1.1.222 | BCPNCO_08010 or BCPNCO_13810 or BCPNCO_15055 | -
Phenyllactate:NADP+ oxidoreductase | NADP + PLCT <-> H+ + NADPH + Phenylpyruvate | cytosol | 1.1.1.110, 1.1.1.222 | BCPNCO_08010 or BCPNCO_13810 or BCPNCO_15055 | -
4-hydroxyphenyllactate:NAD+ oxidoreductase | NAD + HPL <-> H+ + NADH + p-hydroxyphenylpyruvate | cytosol | 1.1.1.110, 1.1.1.222 | BCPNCO_08010 or BCPNCO_13810 or BCPNCO_15055 | -
4-Hydroxyphenyllactate:NADP+ oxidoreductase | NADP + HPL <-> H+ + NADPH + p-hydroxyphenylpyruvate | cytosol | 1.1.1.110, 1.1.1.222 | BCPNCO_08010 or BCPNCO_13810 or BCPNCO_15055 | -

Genes: BCPNCO_02110, BCPNCO_05295, BCPNCO_08855, BCPNCO_09390, BCPNCO_12185, BCPNCO_08010, BCPNCO_13810, BCPNCO_15055

Subsystem: rosmarinic acid biosynthesis I